One subsystem of Path2Models BMID000000142546, a genome-scale metabolic model of Rhodospirillum rubrum F11: 3 reactions and 1 gene.
The model assigns no subsystems; reactions are grouped by the KEGG pathway of their KEGG reaction, so a group may be only a fragment of its pathway. Arrows are two-way because the pipeline did not curate directions.

1. D-Arginine:2-oxoglutarate aminotransferase, EC 2.6.1.21
   D-argininium(1+) + a 2-oxocarboxylate <-> 5-guanidino-2-oxopentanoate + a D-amino acid  (intracellular)
   Genes: F11_08670

2. D-Ornithine:2-oxoglutarate aminotransferase, EC 2.6.1.21
   D-ornithinium(1+) + a 2-oxocarboxylate <-> 5-amino-2-oxopentanoic acid zwitterion + a D-amino acid  (intracellular)
   Genes: F11_08670

3. D-Ornithine:oxygen oxidoreductase (deaminating), EC 1.4.3.3
   NH4(+) + 5-amino-2-oxopentanoic acid zwitterion + hydrogen peroxide <-> D-ornithinium(1+) + H2O + dioxygen  (intracellular)
   Genes: F11_08670

Subsystem: D-Arginine and D-ornithine metabolism